Cardiolipin Biosynthesis CL(18:0/18:0/18:1(11Z)/20:5(5Z,8Z,11Z,14Z,17Z)) (SMP0084408, PW085426)

Organism: Caenorhabditis elegans
Category: Metabolic

Reactions and transport
1. NADH + Dihydroxyacetone phosphate + Hydrogen Ion => NAD + Glycerol 3-phosphate; catalyst: Glycerol-3-phosphate dehydrogenase [NAD(+)], cytoplasmic (gpdh-2)
2. Stearoyl-CoA + Glycerol 3-phosphate => Coenzyme A + LPA(18:0/0:0); catalyst: Probable glycerol-3-phosphate acyltransferase, mitochondrial (acl-6)
3. Stearoyl-CoA + LPA(18:0/0:0) => Coenzyme A + PA(18:0/18:0); catalyst: Putative 1-acyl-sn-glycerol-3-phosphate acyltransferase acl-1 (acl-1)
4. Transport: PA(18:0/18:0) [Mitochondrial Outer Membrane] => PA(18:0/18:0) [Mitochondrial Inner Membrane]
5. Cytidine triphosphate + PA(18:0/18:0) => Pyrophosphate + CDP-DG(18:0/18:0); catalyst: Phosphatidate cytidylyltransferase (cdgs-1); EC 2.7.7.41
6. CDP-DG(18:0/18:0) + Glycerol 3-phosphate => Cytidine monophosphate + PGP(18:0/18:0); catalyst: CDP-diacylglycerol--glycerol-3-phosphate 3-phosphatidyltransferase (pgs-1); EC 2.7.8.5
7. Water + PGP(18:0/18:0) => PG(18:0/18:0) + Phosphate; catalyst: Uncharacterized protein (F13D11.3)
8. CDP-DG(18:1(11Z)/20:5(5Z,8Z,11Z,14Z,17Z)) + PG(18:0/18:0) => Cytidine monophosphate + CL(18:0/18:0/18:1(11Z)/20:5(5Z,8Z,11Z,14Z,17Z)); catalyst: Probable cardiolipin synthase (CMP-forming) (crls-1)

Linked pathways
Glycolysis via Dihydroxyacetone phosphate

Proteins
Probable glycerol-3-phosphate dehydrogenase 2 (gpdh-2, P34517); Probable cardiolipin synthase (CMP-forming) (crls-1, O01916); Uncharacterized protein (F13D11.3, Q19388); CDP-diacylglycerol--glycerol-3-phosphate 3-phosphatidyltransferase (pgs-1, Q9BL79); Phosphatidate cytidylyltransferase (cdgs-1, P53439); Putative 1-acyl-sn-glycerol-3-phosphate acyltransferase acl-1 (acl-1, Q93841); Probable glycerol-3-phosphate acyltransferase, mitochondrial (acl-6, Q22949)

Metabolites
CDP-DG(18:0/18:0); CDP-DG(18:1(11Z)/20:5(5Z,8Z,11Z,14Z,17Z)); CL(18:0/18:0/18:1(11Z)/20:5(5Z,8Z,11Z,14Z,17Z)); Coenzyme A; Cytidine monophosphate; Cytidine triphosphate; Dihydroxyacetone phosphate; Glycerol 3-phosphate; Hydrogen Ion; LPA(18:0/0:0); NAD; NADH; PA(18:0/18:0); PG(18:0/18:0); PGP(18:0/18:0); Phosphate; Pyrophosphate; Stearoyl-CoA; Water

Summary
Cardiolipin (CL) is an important component of the inner mitochondrial membrane where it constitutes about 20% of the total lipid composition. It is essential for the optimal function of numerous enzymes that are involved in mitochondrial energy metabolism (Wikipedia). Cardiolipin biosynthesis occurs mainly in the mitochondria, but there also exists an alternative synthesis route for CDP-diacylglycerol that takes place in the endoplasmic reticulum. This second route may supplement this pathway. All membrane-localized enzymes are coloured dark green in the image. First, dihydroxyacetone phosphate (or glycerone phosphate) from glycolysis is used by the cytosolic enzyme glycerol-3-phosphate dehydrogenase [NAD(+)] to synthesize sn-glycerol 3-phosphate. Second, the mitochondrial outer membrane enzyme glycerol-3-phosphate acyltransferase esterifies an acyl-group to the sn-1 position of sn-glycerol 3-phosphate to form 1-acyl-sn-glycerol 3-phosphate (lysophosphatidic acid or LPA). Third, the enzyme 1-acyl-sn-glycerol-3-phosphate acyltransferase converts LPA into phosphatidic acid (PA or 1,2-diacyl-sn-glycerol 3-phosphate) by esterifying an acyl-group to the sn-2 position of the glycerol backbone. PA is then transferred to the inner mitochondrial membrane to continue cardiolipin synthesis. Fourth, magnesium-dependent phosphatidate cytidylyltransferase catalyzes the conversion of PA into CDP-diacylglycerol. Fifth, CDP-diacylglycerol--glycerol-3-phosphate 3-phosphatidyltransferase synthesizes phosphatidylglycerophosphate (PGP). Sixth, phosphatidylglycerophosphatase and protein-tyrosine phosphatase dephosphorylates PGP to form phosphatidylglycerol (PG). Last, cardiolipin synthase catalyzes the synthesis of cardiolipin by transferring a phosphatidyl group from a second CDP-diacylglycerol to PG.